Fatty acid oxidation in Helicobacter pylori Hp P 4d
Subsystem of AGORA2 Helicobacter pylori Hp P 4d, a genome-scale metabolic model of Helicobacter pylori Hp P 4d, version 2.01. It holds 10 reactions and 7 genes.
Reactions are grouped by the subsystem they have in other AGORA2 strains.

1. acetyl-CoA C-acyltransferase (butanoyl-CoA) (r), EC 2.3.1.16
   Acetyl-CoA + Butanoyl-CoA ⇌ 3-Oxohexanoyl-CoA + CoA  (cytoplasm)
   Genes: AYS66_RS05340 or WP_001006939.1 or AYS66_RS05340

2. acetyl-CoA C-acyltransferase (hexanoyl-CoA) (r), EC 2.3.1.16
   Acetyl-CoA + Hexanoyl-CoA (n-C6:0CoA) ⇌ 3-Oxooctanoyl-CoA + CoA  (cytoplasm)
   Genes: AYS66_RS05340

3. acetyl-CoA C-acyltransferase (octanoyl-CoA) (r), EC 2.3.1.16
   Acetyl-CoA + Octanoyl-CoA (n-C8:0CoA) ⇌ 3-Oxodecanoyl-CoA + CoA  (cytoplasm)
   Genes: AYS66_RS05340

4. acetyl-CoA C-acyltransferase (decanoyl-CoA) (r), EC 2.3.1.16
   Acetyl-CoA + Decanoyl-CoA (n-C10:0CoA) ⇌ 3-Oxododecanoyl-CoA + CoA  (cytoplasm)
   Genes: AYS66_RS05340

5. acetyl-CoA C-acyltransferase (dodecanoyl-CoA) (r), EC 2.3.1.16
   Acetyl-CoA + Dodecanoyl-CoA (n-C12:0CoA) ⇌ 3-Oxotetradecanoyl-CoA + CoA  (cytoplasm)
   Genes: AYS66_RS05340

6. acetyl-CoA C-acyltransferase (tetradecanoyl-CoA) (r), EC 2.3.1.16
   Acetyl-CoA + Tetradecanoyl-CoA (n-C14:0CoA) ⇌ 3-oxopalmitoyl-CoA(4-) + CoA  (cytoplasm)
   Genes: AYS66_RS05340

7. O-Acylcarnitine acylhydrolase
   H2O + O-Acylcarnitine ⇌ R total + L-Carnitine + H+  (cytoplasm)
   Genes: WP_000542140.1

8. Fatty-Acyl-Acp Hydrolase, EC 3.1.2.14
   Dodecanoyl-ACP (n-C12:0ACP) + H2O ⇌ acyl carrier protein + laurate + H+  (cytoplasm)

9. Acetyl Coenzyme A Acp Transacylase, EC 2.3.1.38
   acyl carrier protein + Acetyl-CoA ⇌ Acetyl-ACP + CoA  (cytoplasm)
   Genes: AYS66_RS03765 and AYS66_RS02090

10. Palmitoyl-CoA:retinol O-acyltransferase
   O2 + Palmitoyl-CoA (n-C16:0CoA) + All-trans-Retinol → Retinyl Palmitate + CoA + H2O  (cytoplasm)
   Genes: AYS66_RS07035 or WP_001191493.1

Genes: AYS66_RS05340, WP_001006939.1, WP_000542140.1, AYS66_RS03765, AYS66_RS02090, AYS66_RS07035, WP_001191493.1